One subsystem of 1262914.0 (lanl/friendlyNets), a genome-scale metabolic model of Phascolarctobacterium sp. CAG:207: 9 reactions and 3 genes.
The model file names no subsystems; reactions are grouped by the subsystem or pathway that their identifiers have in BiGG, VMH, KEGG or MetaCyc, so a group may be only a fragment of its pathway.

1. Octanoyl-CoA:oxygen 2-oxidoreductase, EC 1.3.3.6, 1.3.99.-, 1.3.99.13
   FAD + Octanoyl-CoA + H+ <-> FADH2 + (2E)-Octenoyl-CoA  (cytosol)
   Genes: CDB45959.1

2. (S)-3-Hydroxybutanoyl-CoA:NAD+ oxidoreductase, EC 1.1.1.211, 1.1.1.35
   (S)-3-Hydroxybutyryl-CoA + NAD <-> Acetoacetyl-CoA + NADH + H+  (cytosol)
   Genes: CDB46508.1

3. Acetyl-CoA:acetyl-CoA C-acetyltransferase, EC 2.3.1.9
   2 Acetyl-CoA <-> CoA + Acetoacetyl-CoA  (cytosol)
   Genes: CDB45566.1 or CDB45566.1

4. Lauroyl-CoA:(acceptor) 2,3-oxidoreductase, EC 1.3.3.6, 1.3.99.-, 1.3.99.13
   Lauroyl-CoA + FAD + H+ <-> (2E)-Dodecenoyl-CoA + FADH2  (cytosol)
   Genes: CDB45959.1

5. Decanoyl-CoA:(acceptor) 2,3-oxidoreductase, EC 1.3.3.6, 1.3.99.-, 1.3.99.13
   Decanoyl-CoA + FAD + H+ <-> FADH2 + (2E)-Decenoyl-CoA  (cytosol)
   Genes: CDB45959.1

6. Palmitoyl-CoA:oxygen 2-oxidoreductase, EC 1.3.3.6, 1.3.8.9, 1.3.99.-
   FAD + H+ + Palmitoyl-CoA <-> FADH2 + (2E)-Hexadecenoyl-CoA  (cytosol)
   Genes: CDB45959.1

7. Hexanoyl-CoA:(acceptor) 2,3-oxidoreductase, EC 1.3.3.6, 1.3.8.1, 1.3.99.-
   FAD + H+ + Hexanoyl-CoA <-> (2E)-Hexenoyl-CoA + FADH2  (cytosol)
   Genes: CDB45959.1

8. (S)-3-Hydroxybutanoyl-CoA hydro-lyase, EC 4.2.1.-, 4.2.1.17, 4.2.1.55
   (S)-3-Hydroxybutyryl-CoA <-> H2O + Crotonyl-CoA  (cytosol)
   Genes: CDB46508.1

9. Butanoyl-CoA:oxygen 2-oxidoreductase, EC 1.3.3.6, 1.3.8.1, 1.3.99.-
   Crotonyl-CoA + FADH2 -> Butyryl-CoA + FAD + H+  (cytosol)
   Genes: CDB45959.1

Subsystem: Fatty Acid Degradation